Mada85 (Talon-Jost/SynCom): L-arginine degradation I (arginase pathway)
Organism: an organism or community that the file does not name
6 reactions and 1 gene.

- H2O + NAD + L-Glutamate5-semialdehyde -> 2 H+ + NADH + L-Glutamate in the cytosol. L-Glutamate 5-semialdehyde:NAD+ oxidoreductase (EC 1.2.1.88, 1.5.1.12), encoded by gnl_DSMZ_unitig_0_quiver_consensus_950074_948815.
- 2 H2O + NAD + 1-Pyrroline-5-carboxylate -> H+ + NADH + L-Glutamate in the cytosol. (S)-1-pyrroline-5-carboxylate:NAD+ oxidoreductase (EC 1.2.1.88, 1.5.1.12), encoded by gnl_DSMZ_unitig_0_quiver_consensus_950074_948815.
- 2 H2O + NADP + 1-Pyrroline-5-carboxylate -> H+ + L-Glutamate + NADPH in the cytosol. (S)-1-pyrroline-5-carboxylate:NADP+ oxidoreductase (EC 1.2.1.88, 1.5.1.12), encoded by gnl_DSMZ_unitig_0_quiver_consensus_950074_948815.
- 2 H2O + NAD + 3-Hydroxy-L-1-pyrroline-5-carboxylate <-> H+ + NADH + 4-Hydroxy-L-glutamate in the cytosol. L-1-Pyrroline-3-hydroxy-5-carboxylate:NAD+ oxidoreductase (EC 1.2.1.88, 1.5.1.12), encoded by gnl_DSMZ_unitig_0_quiver_consensus_950074_948815.
- 2 H2O + NADP + 3-Hydroxy-L-1-pyrroline-5-carboxylate <-> H+ + NADPH + 4-Hydroxy-L-glutamate in the cytosol. L-1-Pyrroline-3-hydroxy-5-carboxylate:NADP+ oxidoreductase (EC 1.2.1.88, 1.5.1.12), encoded by gnl_DSMZ_unitig_0_quiver_consensus_950074_948815.
- 2 H+ + NADH + 4-Hydroxy-L-glutamate <-> H2O + NAD + L-4-Hydroxyglutamatesemialdehyde in the cytosol. L-erythro-4-Hydroxyglutamate:NAD+ oxidoreductase (EC 1.2.1.88, 1.5.1.12), encoded by gnl_DSMZ_unitig_0_quiver_consensus_950074_948815.